AGORA2 Edwardsiella tarda DT: Squalene and cholesterol synthesis
Organism: Edwardsiella tarda DT
4 reactions and 6 genes.

- (R)-5-Diphosphomevalonate + ATP → ADP + CO2 + Isopentenyl diphosphate + phosphate in the cytosol. Diphosphomevalonate Decarboxylase, Cytosol, encoded by hemE [WP_005280468.1].
- Isopentenyl diphosphate ⇌ Dimethylallyl diphosphate in the cytosol. Isopentenyl-Diphosphate D-Isomerase (EC 5.3.3.2), encoded by ETDT_RS04015 or WP_035602893.1.
- Farnesyl diphosphate ⇌ alpha-Farnesene + Diphosphate in the cytosol. (2E,6E)-farnesyl-diphosphate diphosphate-lyase(alpha-farnesene-forming), encoded by ETDT_RS07005 or WP_035603887.1.
- ATP + (R)-mevalonate → (R)-5-phosphonatomevalonate(3-) + ADP + H+ in the cytosol. Mevalonate Kinase (ATP) Cytosol, encoded by WP_035606630.1.